One subsystem of 2702.178 (emmamglass/Gardnerella_Pangenome), a genome-scale metabolic model of Gardnerella vaginalis: 5 reactions and 6 genes.
The model file names no subsystems; reactions are grouped by the subsystem or pathway that their identifiers have in BiGG, VMH, KEGG or MetaCyc, so a group may be only a fragment of its pathway.
Identifiers like gvh:HMPREF9231_0845 are KEGG genes, often of other species, which seem to stand in for this genome's matching genes.

- 2-Hydroxybutyrate + NAD <-> 2-Oxobutyrate + NADH + H+ in the cytosol. 2-Hydroxybutyrate:NAD+ oxidoreductase (EC 1.1.1.27), encoded by gvh:HMPREF9231_0845 or gvg:HMPREF0421_20527.
- CoA + 2-Oxobutyrate <-> Formate + Propionyl-CoA in the cytosol. 2-Oxobutanoate formate lyase (EC 2.3.1.-, 2.3.1.54), encoded by gvg:HMPREF0421_20633.
- Phosphate + Propionyl-CoA <-> CoA + Propionyl phosphate in the cytosol. PTAALT-RXN (EC 2.3.1.-, 2.3.1.222, 2.3.1.8), encoded by gvh:HMPREF9231_0975.
- Propionate + ATP <-> Propionyl phosphate + ADP in the cytosol. ATP:propanoate phosphotransferase (EC 2.7.2.1, 2.7.2.15), encoded by gvh:HMPREF9231_0976.
- 1,2-Propanediol + NAD <-> L-Lactaldehyde + NADH + H+ in the cytosol. Propane-1,2-diol:NAD+ oxidoreductase (EC 1.1.1.77), encoded by gvh:HMPREF9231_0868.

Subsystem: Propanoate metabolism